One subsystem of 1316412.3 (emmamglass/PATHGENN), a genome-scale metabolic model of Streptococcus sp. HSISS3: 6 reactions and 18 genes.
The model file names no subsystems; reactions are grouped by the subsystem or pathway that their identifiers have in BiGG, VMH, KEGG or MetaCyc, so a group may be only a fragment of its pathway.
Identifiers like bvl:BF3285c1_0489 are KEGG genes, often of other species, which seem to stand in for this genome's matching genes.

- Selenate + ATP <=> PPi + Adenylylselenate in the cytosol. ATP:selenate adenylyltransferase (EC 2.7.7.4), encoded by bvl:BF3285c1_0489 or ttm:Tthe_1587 or fer:FNB15_04195 or bob:GN304_01215 or anc:GBB76_10480 or gur:Gura_3828.
- Selenite + 3 NADPH + 4 H+ <=> Selenide + 3 H2O + 3 NADP in the cytosol. Hydrogen selenide:NADP+ oxidoreductase (EC 1.8.1.-, 1.8.1.9), encoded by git:C6V83_10585 or mrs:Murru_3276 or psea:WY02_20025 or bprc:D521_1445 or taci:TDSAC_0959 or ssr:SALIVB_1768 or pasa:BAOM_2122.
- Methylselenic acid + 2 NADPH + 3 H+ <=> Methaneselenol + 2 H2O + 2 NADP in the cytosol. methaneselenol:NADP+ oxidoreductase (EC 1.8.1.9), encoded by git:C6V83_10585 or mrs:Murru_3276 or psea:WY02_20025 or bprc:D521_1445 or taci:TDSAC_0959 or ssr:SALIVB_1768 or pasa:BAOM_2122.
- Selenocysteine + O-Phosphorylhomoserine <=> Phosphate + Selenocystathionine in the cytosol. O-phosphorylhomoserine phosphate-lyase (adding selenocysteine) (EC 2.5.1.48), encoded by strs:SSAL8618_01920.
- Selenocystathionine + H2O <=> NH3 + Pyruvate + Selenohomocysteine in the cytosol. Selenocystathionine L-homocysteine-lyase (deaminating) (EC 4.4.1.8), encoded by stj:SALIVA_0328.
- 5-Methyltetrahydropteroyltri-L-glutamate + Selenohomocysteine <=> Tetrahydropteroyltri-L-glutamate + Selenomethionine in the cytosol. 5-methyltetrahydropteroyltri-L-glutamate:L-selenohomocysteine Se-methyltransferase (EC 2.1.1.13, 2.1.1.14), encoded by daa:AKL17_2636 or stf:Ssal_00933 or stf:Ssal_00053.

Subsystem: Selenocompound metabolism